# 2-Oxocarboxylic acid metabolism - Arthrobacter sp. QXT-31
KEGG pathway arq01210
Organism: Arthrobacter sp. QXT-31 (Prokaryotes > Bacteria > Actinomycetota > Arthrobacter)
The steps and any description are KEGG's general ones. This genome's genes are matched to them by orthology.
Class: Pathway map

## Valine/isoleucine biosynthesis, pyruvate => valine / 2-oxobutanoate => isoleucine (module M00019, complete in this genome)
Step 1: Pyruvate => (S)-2-Acetolactate. (S)-2-Acetolactate + CO2 <=> 2 Pyruvate (R00226, EC 2.2.1.6). Catalysed by acetolactate synthase I/II/III large subunit: BWQ92_05780, BWQ92_12965, BWQ92_18850; acetolactate synthase I/III small subunit: BWQ92_18855.
Step 2: (S)-2-Acetolactate <=> 3-Hydroxy-3-methyl-2-oxobutanoic acid (R05071, EC 1.1.1.86). Catalysed by ketol-acid reductoisomerase: BWQ92_18860.
Step 3: 3-Hydroxy-3-methyl-2-oxobutanoic acid => (R)-2,3-Dihydroxy-3-methylbutanoate. (R)-2,3-Dihydroxy-3-methylbutanoate + NADP+ <=> 3-Hydroxy-3-methyl-2-oxobutanoic acid + NADPH + H+ (R04440, EC 1.1.1.86). Catalysed by ketol-acid reductoisomerase: BWQ92_18860.
- Alternative to steps 2-3: (S)-2-Acetolactate => (R)-2,3-Dihydroxy-3-methylbutanoate. (R)-2,3-Dihydroxy-3-methylbutanoate + NADP+ <=> (S)-2-Acetolactate + NADPH + H+ (R04439, EC 1.1.1.86). Catalysed by ketol-acid reductoisomerase: BWQ92_18860.
Step 4: (R)-2,3-Dihydroxy-3-methylbutanoate => 3-Methyl-2-oxobutanoic acid. (R)-2,3-Dihydroxy-3-methylbutanoate <=> 3-Methyl-2-oxobutanoic acid + H2O (R04441, EC 4.2.1.9). Catalysed by dihydroxy-acid dehydratase: BWQ92_09060, BWQ92_18845.
Step 5: 3-Methyl-2-oxobutanoic acid <=> L-Valine. L-Valine + 2-Oxoglutarate <=> 3-Methyl-2-oxobutanoic acid + L-Glutamate (R01214, EC 2.6.1.42). Catalysed by branched-chain amino acid aminotransferase: BWQ92_18900.
Step 6: New starting compound: 2-Oxobutanoate => (S)-2-Aceto-2-hydroxybutanoate. Pyruvate + 2-Oxobutanoate <=> (S)-2-Aceto-2-hydroxybutanoate + CO2 (R08648, EC 2.2.1.6). Catalysed by acetolactate synthase I/II/III large subunit: BWQ92_05780, BWQ92_12965, BWQ92_18850; acetolactate synthase I/III small subunit: BWQ92_18855.
Step 7: (S)-2-Aceto-2-hydroxybutanoate <=> (R)-3-Hydroxy-3-methyl-2-oxopentanoate (R05069, EC 1.1.1.86). Catalysed by ketol-acid reductoisomerase: BWQ92_18860.
Step 8: (R)-3-Hydroxy-3-methyl-2-oxopentanoate => (R)-2,3-Dihydroxy-3-methylpentanoate. (R)-2,3-Dihydroxy-3-methylpentanoate + NADP+ <=> (R)-3-Hydroxy-3-methyl-2-oxopentanoate + NADPH + H+ (R05068, EC 1.1.1.86). Catalysed by ketol-acid reductoisomerase: BWQ92_18860.
Step 9: (R)-2,3-Dihydroxy-3-methylpentanoate => (S)-3-Methyl-2-oxopentanoic acid. (R)-2,3-Dihydroxy-3-methylpentanoate <=> (S)-3-Methyl-2-oxopentanoic acid + H2O (R05070, EC 4.2.1.9). Catalysed by dihydroxy-acid dehydratase: BWQ92_09060, BWQ92_18845.
Step 10: (S)-3-Methyl-2-oxopentanoic acid <=> L-Isoleucine. L-Isoleucine + 2-Oxoglutarate <=> (S)-3-Methyl-2-oxopentanoic acid + L-Glutamate (R02199, EC 2.6.1.42). Catalysed by branched-chain amino acid aminotransferase: BWQ92_18900.

## Citrate cycle, first carbon oxidation, oxaloacetate => 2-oxoglutarate (module M00010, complete in this genome)
Step 1: Oxaloacetate + Acetyl-CoA => Citrate. Citrate + CoA <=> Acetyl-CoA + H2O + Oxaloacetate (R00351, EC 2.3.3.1, 2.3.3.5). Catalysed by citrate synthase: BWQ92_17340; 2-methylcitrate synthase: BWQ92_00090, BWQ92_02395.
Step 2: Citrate => Isocitrate. Citrate <=> cis-Aconitate + H2O (R01325, EC 4.2.1.3). Catalysed by aconitate hydratase A / 2-methylisocitrate dehydratase: acnA (BWQ92_01740), BWQ92_06570. Then: Isocitrate <=> cis-Aconitate + H2O (R01900, EC 4.2.1.3). Catalysed by aconitate hydratase A / 2-methylisocitrate dehydratase: acnA, BWQ92_06570. Alternatively: Citrate <=> Isocitrate (R01324, EC 4.2.1.3). Catalysed by aconitate hydratase A / 2-methylisocitrate dehydratase: acnA, BWQ92_06570.
Step 3: Isocitrate => 2-Oxoglutarate. Isocitrate + NADP+ <=> Oxalosuccinate + NADPH + H+ (R01899, EC 1.1.1.42). Catalysed by isocitrate dehydrogenase: BWQ92_04310, BWQ92_06565. Then: Oxalosuccinate <=> 2-Oxoglutarate + CO2 (R00268, EC 1.1.1.42). Catalysed by isocitrate dehydrogenase: BWQ92_04310, BWQ92_06565. Alternatively: Isocitrate + NADP+ <=> 2-Oxoglutarate + CO2 + NADPH + H+ (R00267, EC 1.1.1.42). Catalysed by isocitrate dehydrogenase: BWQ92_04310, BWQ92_06565.

## Ornithine biosynthesis, glutamate => ornithine (module M00028, complete in this genome)
Step 1: L-Glutamate => N-Acetyl-L-glutamate. Acetyl-CoA + L-Glutamate <=> CoA + N-Acetyl-L-glutamate (R00259, EC 2.3.1.1). Catalysed by amino-acid N-acetyltransferase: BWQ92_08750; glutamate N-acetyltransferase / amino-acid N-acetyltransferase: BWQ92_02540; N-acetylglutamate synthase: BWQ92_20400.
Step 2: N-Acetyl-L-glutamate => N-Acetyl-L-glutamate 5-phosphate. ATP + N-Acetyl-L-glutamate <=> ADP + N-Acetyl-L-glutamate 5-phosphate (R02649, EC 2.7.2.8). Catalysed by acetylglutamate kinase: BWQ92_02535.
Step 3: N-Acetyl-L-glutamate 5-phosphate => N-Acetyl-L-glutamate 5-semialdehyde. N-Acetyl-L-glutamate 5-semialdehyde + Orthophosphate + NADP+ <=> N-Acetyl-L-glutamate 5-phosphate + NADPH + H+ (R03443, EC 1.2.1.38). Catalysed by N-acetyl-gamma-glutamyl-phosphate reductase: BWQ92_02545.
Step 4: N-Acetyl-L-glutamate 5-semialdehyde => N-Acetylornithine. N-Acetylornithine + 2-Oxoglutarate <=> N-Acetyl-L-glutamate 5-semialdehyde + L-Glutamate (R02283, EC 2.6.1.11). Catalysed by acetylornithine/N-succinyldiaminopimelate aminotransferase: argD (BWQ92_02530).
Step 5: N-Acetylornithine => L-Ornithine. N-Acetylornithine + H2O <=> Acetate + L-Ornithine (R00669, EC 3.5.1.16). Catalysed by acetylornithine deacetylase: BWQ92_10835. Alternatively: N-Acetylornithine + L-Glutamate <=> L-Ornithine + N-Acetyl-L-glutamate (R02282, EC 2.3.1.35). Catalysed by glutamate N-acetyltransferase / amino-acid N-acetyltransferase: BWQ92_02540.

## Leucine biosynthesis, 2-oxoisovalerate => 2-oxoisocaproate (module M00432, complete in this genome)
Step 1: 3-Methyl-2-oxobutanoic acid + Acetyl-CoA => alpha-Isopropylmalate. alpha-Isopropylmalate + CoA <=> Acetyl-CoA + 3-Methyl-2-oxobutanoic acid + H2O (R01213, EC 2.3.3.13). Catalysed by 2-isopropylmalate synthase: BWQ92_20755.
Step 2: alpha-Isopropylmalate => (2R,3S)-3-Isopropylmalate. alpha-Isopropylmalate <=> 2-Isopropylmaleate + H2O (R03968, EC 4.2.1.33). Catalysed by 3-isopropylmalate/(R)-2-methylmalate dehydratase large subunit: BWQ92_18960; 3-isopropylmalate/(R)-2-methylmalate dehydratase small subunit: BWQ92_18965. Then: (2R,3S)-3-Isopropylmalate <=> 2-Isopropylmaleate + H2O (R04001, EC 4.2.1.33). Catalysed by 3-isopropylmalate/(R)-2-methylmalate dehydratase large subunit: BWQ92_18960; 3-isopropylmalate/(R)-2-methylmalate dehydratase small subunit: BWQ92_18965.
Step 3: (2R,3S)-3-Isopropylmalate => 4-Methyl-2-oxopentanoate. (2R,3S)-3-Isopropylmalate + NAD+ <=> (2S)-2-Isopropyl-3-oxosuccinate + NADH + H+ (R04426, EC 1.1.1.85). Catalysed by 3-isopropylmalate dehydrogenase: BWQ92_18895. Then: 4-Methyl-2-oxopentanoate + CO2 <=> (2S)-2-Isopropyl-3-oxosuccinate (R01652). Non-enzymatic.

## Isoleucine biosynthesis, pyruvate => 2-oxobutanoate (module M00535, partly present)
Step 1: Pyruvate => (R)-2-Methylmalate. Reaction R07399. No gene is listed for this step.
Step 2: (R)-2-Methylmalate => 2-Methylmaleate. (R)-2-Methylmalate <=> 2-Methylmaleate + H2O (R03896, EC 4.2.1.35). Catalysed by 3-isopropylmalate/(R)-2-methylmalate dehydratase large subunit: BWQ92_18960; 3-isopropylmalate/(R)-2-methylmalate dehydratase small subunit: BWQ92_18965.
Step 3: 2-Methylmaleate => D-erythro-3-Methylmalate. 2-Methylmaleate + H2O <=> D-erythro-3-Methylmalate (R03898, EC 4.2.1.35). Catalysed by 3-isopropylmalate/(R)-2-methylmalate dehydratase large subunit: BWQ92_18960; 3-isopropylmalate/(R)-2-methylmalate dehydratase small subunit: BWQ92_18965.
Step 4: D-erythro-3-Methylmalate => 2-Oxobutanoate. 2-Oxobutanoate + CO2 + NADH + H+ <=> D-erythro-3-Methylmalate + NAD+ (R00994, EC 1.1.1.85). Catalysed by 3-isopropylmalate dehydrogenase: BWQ92_18895.

## Further reactions
- L-Aspartate => 4-Phospho-L-aspartate. ATP + L-Aspartate <=> ADP + 4-Phospho-L-aspartate (R00480, EC 2.7.2.4). Catalysed by aspartate kinase: BWQ92_07505.
- 4-Phospho-L-aspartate => L-Aspartate 4-semialdehyde. L-Aspartate 4-semialdehyde + Orthophosphate + NADP+ <=> 4-Phospho-L-aspartate + NADPH + H+ (R02291, EC 1.2.1.11). Catalysed by aspartate-semialdehyde dehydrogenase: BWQ92_16290.
- 2-Oxoglutarate <=> L-Glutamate. L-Alanine + 2-Oxoglutarate <=> Pyruvate + L-Glutamate (R00258, EC 2.6.1.2). Catalysed by alanine-synthesizing transaminase: BWQ92_13570, BWQ92_17190.
- Links 2-Oxoglutarate + L-Phenylalanine and L-Glutamate + Phenylpyruvate. L-Phenylalanine + 2-Oxoglutarate <=> Phenylpyruvate + L-Glutamate (R00694, EC 2.6.1.1). Catalysed by aspartate aminotransferase: BWQ92_02875, BWQ92_13270, BWQ92_16410; aspartate aminotransferase: BWQ92_15705.
- Links 2-Oxoglutarate + L-Tyrosine and L-Glutamate + 3-(4-Hydroxyphenyl)pyruvate. L-Tyrosine + 2-Oxoglutarate <=> 3-(4-Hydroxyphenyl)pyruvate + L-Glutamate (R00734, EC 2.6.1.1). Catalysed by aspartate aminotransferase: BWQ92_02875, BWQ92_13270, BWQ92_16410; aspartate aminotransferase: BWQ92_15705.
- 2-Oxoglutarate => Succinyl-CoA. 2-Oxoglutarate + CoA + NAD+ <=> Succinyl-CoA + CO2 + NADH + H+ (R08549, EC 1.2.1.105). Catalysed by dihydrolipoyl dehydrogenase: BWQ92_00945, BWQ92_01920; multifunctional 2-oxoglutarate metabolism enzyme: kgd (BWQ92_18295).
- 2-Oxoadipate => Glutaryl-CoA. 2-Oxoadipate + CoA + NAD+ <=> Glutaryl-CoA + CO2 + NADH + H+ (R01933, EC 1.2.1.-). Catalysed by dihydrolipoyl dehydrogenase: BWQ92_00945, BWQ92_01920.
- 2-Oxoadipate <=> L-2-Aminoadipate. L-2-Aminoadipate + 2-Oxoglutarate <=> 2-Oxoadipate + L-Glutamate (R01939, EC 2.6.1.39). Catalysed by 2-aminoadipate transaminase: BWQ92_11055.
- Pyruvate => Acetyl-CoA. Pyruvate + CoA + NAD+ <=> Acetyl-CoA + CO2 + NADH + H+ (R00209, EC 1.2.1.104). Catalysed by pyruvate dehydrogenase E1 component: BWQ92_19575; dihydrolipoyl dehydrogenase: BWQ92_00945, BWQ92_01920; pyruvate dehydrogenase E2 component (dihydrolipoyllysine-residue acetyltransferase): BWQ92_01925.
- 3-Methyl-2-oxobutanoic acid => 2-Methylpropanoyl-CoA. 3-Methyl-2-oxobutanoic acid + CoA + NAD+ <=> 2-Methylpropanoyl-CoA + CO2 + NADH + H+ (R01210, EC 1.2.1.25). Catalysed by 2-oxoisovalerate dehydrogenase E1 component subunit alpha: BWQ92_03055, BWQ92_11025, BWQ92_15320; 2-oxoisovalerate dehydrogenase E1 component subunit beta: BWQ92_03050, BWQ92_11030, BWQ92_15325; dihydrolipoyl dehydrogenase: BWQ92_00945, BWQ92_01920; 2-oxoisovalerate dehydrogenase E2 component (dihydrolipoyl transacylase): BWQ92_03045, BWQ92_11035, BWQ92_15330.
- 2-Oxobutanoate <=> (S)-2-Aminobutanoate. (S)-2-Aminobutanoate + 2-Oxoglutarate <=> 2-Oxobutanoate + L-Glutamate (R10991, EC 2.6.1.42). Catalysed by branched-chain amino acid aminotransferase: BWQ92_18900.
- (S)-3-Methyl-2-oxopentanoic acid => (S)-2-Methylbutanoyl-CoA. (S)-3-Methyl-2-oxopentanoic acid + CoA + NAD+ <=> (S)-2-Methylbutanoyl-CoA + CO2 + NADH + H+ (R03171, EC 1.2.1.25). Catalysed by 2-oxoisovalerate dehydrogenase E1 component subunit alpha: BWQ92_03055, BWQ92_11025, BWQ92_15320; 2-oxoisovalerate dehydrogenase E1 component subunit beta: BWQ92_03050, BWQ92_11030, BWQ92_15325; dihydrolipoyl dehydrogenase: BWQ92_00945, BWQ92_01920; 2-oxoisovalerate dehydrogenase E2 component (dihydrolipoyl transacylase): BWQ92_03045, BWQ92_11035, BWQ92_15330.
- Oxaloacetate <=> L-Aspartate. L-Aspartate + 2-Oxoglutarate <=> Oxaloacetate + L-Glutamate (R00355, EC 2.6.1.1). Catalysed by aspartate aminotransferase: BWQ92_02875, BWQ92_13270, BWQ92_16410; aspartate aminotransferase: BWQ92_15705.
- alpha-Isopropylmalate => (2R,3S)-3-Isopropylmalate. (2R,3S)-3-Isopropylmalate <=> alpha-Isopropylmalate (R10170, EC 4.2.1.33). Catalysed by 3-isopropylmalate/(R)-2-methylmalate dehydratase large subunit: BWQ92_18960; 3-isopropylmalate/(R)-2-methylmalate dehydratase small subunit: BWQ92_18965.
- (2R,3S)-3-Isopropylmalate => 4-Methyl-2-oxopentanoate. (2R,3S)-3-Isopropylmalate + NAD+ <=> 4-Methyl-2-oxopentanoate + CO2 + NADH + H+ (R10052, EC 1.1.1.85). Catalysed by 3-isopropylmalate dehydrogenase: BWQ92_18895.
- 4-Methyl-2-oxopentanoate <=> L-Leucine. L-Leucine + 2-Oxoglutarate <=> 4-Methyl-2-oxopentanoate + L-Glutamate (R01090, EC 2.6.1.42). Catalysed by branched-chain amino acid aminotransferase: BWQ92_18900.
- 4-Methyl-2-oxopentanoate => 3-Methylbutanoyl-CoA. 4-Methyl-2-oxopentanoate + CoA + NAD+ <=> 3-Methylbutanoyl-CoA + CO2 + NADH + H+ (R01651, EC 1.2.1.25). Catalysed by 2-oxoisovalerate dehydrogenase E1 component subunit alpha: BWQ92_03055, BWQ92_11025, BWQ92_15320; 2-oxoisovalerate dehydrogenase E1 component subunit beta: BWQ92_03050, BWQ92_11030, BWQ92_15325; dihydrolipoyl dehydrogenase: BWQ92_00945, BWQ92_01920; 2-oxoisovalerate dehydrogenase E2 component (dihydrolipoyl transacylase): BWQ92_03045, BWQ92_11035, BWQ92_15330.
- L-Alanine <=> Pyruvate. L-Alanine + Glyoxylate <=> Pyruvate + Glycine (R00369, EC 2.6.1.-). Catalysed by 2-aminoadipate transaminase: BWQ92_11055.
- 2-(2'-Methylthio)ethylmalic acid <=> 3-(2'-Methylthio)ethylmalic acid (R08620, EC 4.2.1.170). Catalysed by 3-isopropylmalate/(R)-2-methylmalate dehydratase large subunit: BWQ92_18960.
- Links 2-Oxo-5-methylthiopentanoic acid and Homomethionine. 2-Oxo-5-methylthiopentanoic acid + L-Amino acid <=> Homomethionine + 2-Oxo acid (R08622, EC 2.6.1.-). Catalysed by branched-chain amino acid aminotransferase: BWQ92_18900.
- 2-(3'-Methylthio)propylmalic acid <=> 3-(3'-Methylthio)propylmalic acid (R08624, EC 4.2.1.170). Catalysed by 3-isopropylmalate/(R)-2-methylmalate dehydratase large subunit: BWQ92_18960.
- Links 2-Oxo-6-methylthiohexanoic acid and Dihomomethionine. 2-Oxo-6-methylthiohexanoic acid + L-Amino acid <=> Dihomomethionine + 2-Oxo acid (R08626, EC 2.6.1.-). Catalysed by branched-chain amino acid aminotransferase: BWQ92_18900.
- 2-(4'-Methylthio)butylmalic acid <=> 3-(4'-Methylthio)butylmalic acid (R08628, EC 4.2.1.170). Catalysed by 3-isopropylmalate/(R)-2-methylmalate dehydratase large subunit: BWQ92_18960.
- 2-(5'-Methylthio)pentylmalic acid <=> 3-(5'-Methylthio)pentylmalic acid (R08634, EC 4.2.1.170). Catalysed by 3-isopropylmalate/(R)-2-methylmalate dehydratase large subunit: BWQ92_18960.
- 2-(6'-Methylthio)hexylmalic acid <=> 3-(6'-Methylthio)hexylmalic acid (R08641, EC 4.2.1.170). Catalysed by 3-isopropylmalate/(R)-2-methylmalate dehydratase large subunit: BWQ92_18960.
- 2-(7'-Methylthio)heptylmalic acid <=> 3-(7'-Methylthio)heptylmalic acid (R08645, EC 4.2.1.170). Catalysed by 3-isopropylmalate/(R)-2-methylmalate dehydratase large subunit: BWQ92_18960.

## Modules complete in this genome
- Valine/isoleucine biosynthesis, pyruvate => valine / 2-oxobutanoate => isoleucine (M00019)
- Ornithine biosynthesis, glutamate => ornithine (M00028)
- Citrate cycle, first carbon oxidation, oxaloacetate => 2-oxoglutarate (M00010)
- Citrate cycle, second carbon oxidation, 2-oxoglutarate => oxaloacetate (M00011)
- Leucine biosynthesis, 2-oxoisovalerate => 2-oxoisocaproate (M00432)
- Pyruvate oxidation, pyruvate => acetyl-CoA (M00307)
